One subsystem of AGORA2 Streptococcus sanguinis ATCC 49296, a genome-scale metabolic model of Streptococcus sanguinis ATCC 49296, version 2.01: 3 reactions and 4 genes.

- N-Formimidoyl-L-glutamate + Water + proton -> Formamide + L-glutamate in the cytosol. formimidoylglutamase (EC 3.5.3.8), encoded by HMPREF8578_RS04355.
- proton + L-histidine -> Carbon dioxide + Histamine in the cytosol. Histidine Decarboxylase (EC 4.1.1.22, 4.1.1.28), encoded by WP_000058165.1 or HMPREF8578_RS08690.
- Water + N-Formyl-L-aspartate <-> L-aspartate + Formate in the cytosol. N-Formyl-L-aspartate amidohydrolase, encoded by HMPREF8578_RS07450.

Genes: HMPREF8578_RS04355, WP_000058165.1, HMPREF8578_RS08690, HMPREF8578_RS07450

Subsystem: Histidine metabolism